Tyrosine metabolism in Lactiplantibacillus plantarum WCFS1
Subsystem of model_lp12 (SystemsBioinformatics/pub-data), a genome-scale metabolic model of Lactiplantibacillus plantarum WCFS1. It holds 10 reactions and 7 genes.

- 4-Hydroxyphenylethanol + NAD+ <=> 4-Hydroxyphenylacetaldehyde + H+ + NADH in the C 00001. R04304 (4-Hydroxyphenylethanol+NAD+<=>4-Hydroxyphenylacetaldehyde+NADH+H+), encoded by lp_3054.
- 3,4-Dihydroxy-L-phenylalanine + L-Dopachrome <=> Dopaquinone + 2-Carboxy-2,3-dihydro-5,6-dihydroxyindole in the C 00001. R03672 (L-Dopachrome+3,4-Dihydroxy-L-phenylalanine<=>2-Carboxy-2,3-dihydro-5,6-dihydroxyindole+Dopaquinone), no gene assigned.
- Dopaquinone <=> 2-Carboxy-2,3-dihydro-5,6-dihydroxyindole in the C 00001. R02962 (Dopaquinone<=>2-Carboxy-2,3-dihydro-5,6-dihydroxyindole), no gene assigned.
- L-Dopachrome <=> CO2 + 5,6-Dihydroxyindole in the C 00001. R03674 (L-Dopachrome<=>5,6-Dihydroxyindole+CO2), no gene assigned.
- 3-Hydroxyphenylacetate + Oxygen + H+ + NADH <=> 3,4-Dihydroxyphenylacetate + NAD+ + H2O in the C 00001. R03299 (3-Hydroxyphenylacetate+Oxygen+NADH+H+<=>3,4-Dihydroxyphenylacetate+NAD++H2O), encoded by lp_0070.
- 4-Hydroxyphenylacetate + Oxygen + H+ + NADH <=> 3,4-Dihydroxyphenylacetate + NAD+ + H2O in the C 00001. R02698 (4-Hydroxyphenylacetate+Oxygen+NADH+H+<=>3,4-Dihydroxyphenylacetate+NAD++H2O), encoded by lp_0070.
- Succinate semialdehyde + NAD+ + H2O <=> Succinate + H+ + NADH in the C 00001. R00713 (Succinatesemialdehyde+NAD++H2O<=>Succinate+NADH+H+), encoded by lp_3092.
- Succinate semialdehyde + H2O + NADP+ <=> Succinate + NADPH + H+ in the C 00001. R00714 (Succinatesemialdehyde+NADP++H2O<=>Succinate+NADPH+H+), encoded by lp_3092.
- L-Tyrosine + 2-Oxoglutarate <=> L-Glutamate + 3-(4-Hydroxyphenyl)pyruvate in the C 00001. R00734 (L-Tyrosine+2-Oxoglutarate<=>3-(4-Hydroxyphenyl)pyruvate+L-Glutamate), encoded by lp_2551 or lp_1407.
- 3,4-Dihydroxyphenylethyleneglycol + NAD+ <=> 3,4-Dihydroxymandelaldehyde + H+ + NADH in the C 00001. R04880 (3,4-Dihydroxyphenylethyleneglycol+NAD+<=>3,4-Dihydroxymandelaldehyde+NADH+H+), encoded by lp_2873 or lp_1665.

Genes: lp_3054, lp_0070, lp_3092, lp_2551, lp_1407, lp_2873, lp_1665